1414851.3 (emmamglass/ProbioticsAndWomensHealth): Valine, leucine and isoleucine degradation
Organism: Pelistega indica
14 reactions and 21 genes.
The model file names no subsystems; reactions are grouped by the subsystem or pathway that their identifiers have in BiGG, VMH, KEGG or MetaCyc, so a group may be only a fragment of its pathway.
Gene identifiers with a prefix, such as amim:MIM_c03310, appear to be sequence matches in KEGG and can belong to other species.

1. Isovaleryl-Coa Dehydrogenase, EC 1.3.8.4, 1.3.99.10, 1.3.99.3
   FAD + Isovaleryl-CoA <-> FADH2 + Dimethylacryloyl-CoA  (cytosol)
   Genes: amim:MIM_c03310 or amim:MIM_c40160 or fil:BN1229_v1_0112

2. Beta-Methylcrotonyl-Coa Carboxylase, EC 6.4.1.4
   ATP + H2CO3 + Dimethylacryloyl-CoA -> 3-Methylglutaconyl-CoA + ADP + Phosphate + H+  (cytosol)
   Genes: amim:MIM_c03270 or amim:MIM_c03280

3. Enoyl-Coa Hydratase, 3-Hydroxyisovaleryl-Coa Forming, EC 4.2.1.17
   H2O + Dimethylacryloyl-CoA <-> 3-Hydroxyisovaleryl-CoA  (cytosol)
   Genes: dex:HWD60_13890 or aka:TKWG_04795 or our:CEQ07_03085 or anx:ACH33_09500

4. L-3-Amino-isobutanoate:2-oxoglutarate aminotransferase, EC 2.6.1.22
   L-3-Amino-isobutyrate + 2-Oxoglutarate <-> 3-Oxo-2-methylpropanoate + L-Glutamate  (cytosol)
   Genes: tat:KUM_1442 or our:CEQ07_01280

5. (S)-Methylmalonate semialdehyde:NAD+ oxidoreductase, EC 1.2.1.3
   H2O + NAD + 3-Oxo-2-methylpropanoate <-> Methylmalonate + NADH + 2 H+  (cytosol)
   Genes: tas:TASI_1057 or asw:CVS48_10235 or mpc:Mar181_3454

6. (2S,3S)-3-hydroxy-2-methylbutanoyl-CoA:NAD+ oxidoreductase, EC 1.1.1.178, 1.1.1.35
   2-methyl-3-hydroxy-butyryl-CoA + NAD <-> 2-Methylacetoacetyl-CoA + NADH + H+  (cytosol)
   Genes: sure:SporoP32a_04750

7. 3-Hydroxy-2-methylpropanoate:NAD+ oxidoreductase, EC 1.1.1.31, 1.1.1.35
   (2R)-3-hydroxy-2-methylpropanoate + NAD <-> (2S)-2-methyl-3-oxopropanoate + NADH + H+  (cytosol)
   Genes: amim:MIM_c13030 or plg:NCTC10937_04417 or reu:Reut_C5900

8. Methylmalonate-Semialdehyde Dehydrogenase (Acylating), EC 1.2.1.27
   NAD + CoA + (2S)-2-methyl-3-oxopropanoate <-> NADH + CO2 + Propionyl-CoA  (cytosol)
   Genes: aka:TKWG_07480 or amim:MIM_c27370

9. (S)-3-Hydroxyisobutyryl-CoA hydro-lyase, EC 4.2.1.17
   Methacrylyl-CoA + H2O <-> (S)-3-Hydroxyisobutyryl-CoA  (cytosol)
   Genes: dex:HWD60_13890 or aka:TKWG_04795 or our:CEQ07_03085 or anx:ACH33_09500

10. Unsaturated Acyl-Coa Hydratase, EC 4.2.1.17
   2-methyl-3-hydroxy-butyryl-CoA <-> Tiglyl-CoA + H2O  (cytosol)
   Genes: dex:HWD60_13890 or aka:TKWG_04795 or our:CEQ07_03085 or anx:ACH33_09500

11. 3-methyl-2-oxobutanoate dehydrogenase, 4-Methyl-2-oxopentanoate transforming, EC 1.2.4.4
   4MOP + TPP + H+ <-> 3-Methyl-1-hydroxybutyl-TPP + CO2  (cytosol)
   Genes: phm:PSMK_10410

12. 3-methyl-2-oxobutanoate dehydrogenase, 3-Methyl-2-oxopentanoate transforming, EC 1.2.4.4
   TPP + H+ + 3MOP <-> 2-Methyl-1-hydroxybutyl-TPP + CO2  (cytosol)
   Genes: phm:PSMK_10410

13. 3-methyl-2-oxobutanoate dehydrogenase, 2-Methyl-1-hydroxypropyl-ThPP transforming, EC 1.2.4.4
   2-Methyl-1-hydroxypropyl-TPP + Lipoamide <-> TPP + S-(2-Methylpropionyl)-dihydrolipoamide  (cytosol)
   Genes: phm:PSMK_10410

14. 3-methyl-2-oxobutanoate dehydrogenase, EC 1.2.4.4
   TPP + H+ + 3-Methyl-2-oxobutanoate <-> CO2 + 2-Methyl-1-hydroxypropyl-TPP  (cytosol)
   Genes: phm:PSMK_10410

Genes: amim:MIM_c03310, amim:MIM_c40160, fil:BN1229_v1_0112, amim:MIM_c03270, amim:MIM_c03280, tat:KUM_1442, our:CEQ07_01280, sure:SporoP32a_04750, amim:MIM_c13030, plg:NCTC10937_04417, reu:Reut_C5900, tas:TASI_1057, asw:CVS48_10235, mpc:Mar181_3454, dex:HWD60_13890, aka:TKWG_04795, our:CEQ07_03085, anx:ACH33_09500, aka:TKWG_07480, amim:MIM_c27370, phm:PSMK_10410